A KEGG organism pathway
Organism: Leptospira borgpetersenii JB197 (Prokaryotes > Bacteria > Spirochaetota > Leptospira) (part 3 of 6)
Genes are placed on KEGG's reference pathway by orthology. The organism may not use every step.

## Reaction sequence 37 (genes listed for only part of it)
1. UDP-N-acetyl-alpha-D-glucosamine <=> UDP-3-O-(3-hydroxytetradecanoyl)-N-acetylglucosamine. (3R)-3-Hydroxytetradecanoyl-[acyl-carrier protein] + UDP-N-acetyl-alpha-D-glucosamine <=> Acyl-carrier protein + UDP-3-O-(3-hydroxytetradecanoyl)-N-acetylglucosamine (R04567, EC 2.3.1.129). Catalysed by UDP-N-acetylglucosamine acyltransferase: lpxA (LBJ_0408).
2. UDP-3-O-(3-hydroxytetradecanoyl)-N-acetylglucosamine <=> UDP-3-O-(3-hydroxytetradecanoyl)-D-glucosamine. UDP-3-O-(3-hydroxytetradecanoyl)-N-acetylglucosamine + H2O <=> UDP-3-O-(3-hydroxytetradecanoyl)-D-glucosamine + Acetate (R04587, EC 3.5.1.108). Catalysed by UDP-3-O-[3-hydroxymyristoyl] N-acetylglucosamine deacetylase: lpxC (LBJ_1315).
3. UDP-3-O-(3-hydroxytetradecanoyl)-D-glucosamine <=> UDP-2,3-bis(3-hydroxytetradecanoyl)glucosamine. UDP-3-O-(3-hydroxytetradecanoyl)-D-glucosamine + (3R)-3-Hydroxytetradecanoyl-[acyl-carrier protein] <=> UDP-2,3-bis(3-hydroxytetradecanoyl)glucosamine + Acyl-carrier protein (R04550, EC 2.3.1.191). Catalysed by UDP-3-O-[3-hydroxymyristoyl] glucosamine N-acyltransferase: lpxD-2 (LBJ_0445), lpxD-1 (LBJ_2996).
4. UDP-2,3-bis(3-hydroxytetradecanoyl)glucosamine <=> Lipid X. UDP-2,3-bis(3-hydroxytetradecanoyl)glucosamine + H2O <=> UMP + Lipid X (R04549, EC 3.6.1.54). Catalysed by UDP-2,3-diacylglucosamine hydrolase: LBJ_2278.
5. UDP-2,3-bis(3-hydroxytetradecanoyl)glucosamine + Lipid X <=> Lipid A disaccharide. UDP-2,3-bis(3-hydroxytetradecanoyl)glucosamine + Lipid X <=> UDP + Lipid A disaccharide (R04606, EC 2.4.1.182). Catalysed by lipid-A-disaccharide synthase: lpxB (LBJ_2279).
6. Lipid A disaccharide <=> 2,3,2'3'-Tetrakis(3-hydroxytetradecanoyl)-D-glucosaminyl-1,6-beta-D-glucosamine 1,4'-bisphosphate. ATP + Lipid A disaccharide <=> ADP + 2,3,2'3'-Tetrakis(3-hydroxytetradecanoyl)-D-glucosaminyl-1,6-beta-D-glucosamine 1,4'-bisphosphate (R04657, EC 2.7.1.130). Catalysed by tetraacyldisaccharide 4'-kinase: lpxK (LBJ_2673).
7. 2,3,2'3'-Tetrakis(3-hydroxytetradecanoyl)-D-glucosaminyl-1,6-beta-D-glucosamine 1,4'-bisphosphate <=> 3-Deoxy-D-manno-octulosonyl-lipid IV(A). 2,3,2'3'-Tetrakis(3-hydroxytetradecanoyl)-D-glucosaminyl-1,6-beta-D-glucosamine 1,4'-bisphosphate + CMP-3-deoxy-D-manno-octulosonate <=> 3-Deoxy-D-manno-octulosonyl-lipid IV(A) + CMP (R04658, EC 2.4.99.12). Catalysed by 3-deoxy-D-manno-octulosonic-acid transferase: kdtA (LBJ_0976).
8. 3-Deoxy-D-manno-octulosonyl-lipid IV(A) <=> KDO2-lipid IVA. 3-Deoxy-D-manno-octulosonyl-lipid IV(A) + CMP-3-deoxy-D-manno-octulosonate <=> KDO2-lipid IVA + CMP (R05074, EC 2.4.99.13). Catalysed by 3-deoxy-D-manno-octulosonic-acid transferase: kdtA.
9. KDO2-lipid IVA <=> Lauroyl-KDO2-lipid IV(A). Dodecanoyl-[acyl-carrier protein] + KDO2-lipid IVA <=> Lauroyl-KDO2-lipid IV(A) + Acyl-carrier protein (R05146, EC 2.3.1.241). Catalysed by Kdo2-lipid IVA lauroyltransferase/acyltransferase: htrB (LBJ_0231).
10. Lauroyl-KDO2-lipid IV(A) <=> KDO2-lipid A. Reaction R05075. No gene is listed for this step.

## Reaction sequence 38 (genes listed for only part of it)
1. L-Glutamate <=> L-Glutamyl-tRNA(Glu). tRNA(Glu) + L-Glutamate + ATP <=> L-Glutamyl-tRNA(Glu) + Diphosphate + AMP (R05578, EC 6.1.1.24). Catalysed by nondiscriminating glutamyl-tRNA synthetase: glnS (LBJ_2815).
2. L-Glutamyl-tRNA(Glu) <=> (S)-4-Amino-5-oxopentanoate. L-Glutamyl-tRNA(Glu) + NADPH + H+ <=> (S)-4-Amino-5-oxopentanoate + tRNA(Glu) + NADP+ (R04109, EC 1.2.1.70). Catalysed by glutamyl-tRNA reductase: hemA (LBJ_4008).
3. (S)-4-Amino-5-oxopentanoate <=> 5-Aminolevulinate. 5-Aminolevulinate <=> (S)-4-Amino-5-oxopentanoate (R02272, EC 5.4.3.8). Catalysed by glutamate-1-semialdehyde 2,1-aminomutase: hemL (LBJ_4011).
4. 5-Aminolevulinate <=> Porphobilinogen. 2 5-Aminolevulinate <=> Porphobilinogen + 2 H2O (R00036, EC 4.2.1.24). Catalysed by porphobilinogen synthase: hemB (LBJ_4010).
5. Porphobilinogen <=> Hydroxymethylbilane. 4 Porphobilinogen + H2O <=> Hydroxymethylbilane + 4 Ammonia (R00084, EC 2.5.1.61). Catalysed by hydroxymethylbilane synthase: hemCD (LBJ_4009).
6. Hydroxymethylbilane <=> Uroporphyrinogen III. Reaction R03165. No gene is listed for this step.
7. Uroporphyrinogen III <=> Coproporphyrinogen III. Uroporphyrinogen III <=> Coproporphyrinogen III + 4 CO2 (R03197, EC 4.1.1.37). Catalysed by uroporphyrinogen decarboxylase: hemE (LBJ_4014).
8. Coproporphyrinogen III <=> Protoporphyrinogen IX. Coproporphyrinogen III + 2 S-Adenosyl-L-methionine <=> Protoporphyrinogen IX + 2 CO2 + 2 L-Methionine + 2 5'-Deoxyadenosine (R06895, EC 1.3.98.3). Catalysed by oxygen-independent coproporphyrinogen III oxidase: hemN (LBJ_4015).
9. Protoporphyrinogen IX <=> Protoporphyrin. Protoporphyrinogen IX + 3 Oxygen <=> Protoporphyrin + 3 Hydrogen peroxide (R03222, EC 1.3.3.4). Catalysed by protoporphyrinogen/coproporphyrinogen III oxidase: hemY (LBJ_4017).
10. Protoporphyrin <=> Heme. Protoporphyrin + Fe2+ <=> Heme + 2 H+ (R00310, EC 4.98.1.1). Catalysed by protoporphyrin/coproporphyrin ferrochelatase: hemH (LBJ_4018).

## Reaction sequence 39 (genes listed for only part of it)
1. GTP <=> 2,5-Diamino-6-(5-phospho-D-ribosylamino)pyrimidin-4(3H)-one. GTP + 4 H2O <=> Formate + 2,5-Diamino-6-(5-phospho-D-ribosylamino)pyrimidin-4(3H)-one + 2 Orthophosphate (R00425, EC 3.5.4.25). Catalysed by 3,4-dihydroxy 2-butanone 4-phosphate synthase / GTP cyclohydrolase II: ribAB (LBJ_2150).
2. 2,5-Diamino-6-(5-phospho-D-ribosylamino)pyrimidin-4(3H)-one <=> 5-Amino-6-(5'-phosphoribosylamino)uracil. 2,5-Diamino-6-(5-phospho-D-ribosylamino)pyrimidin-4(3H)-one + H2O <=> 5-Amino-6-(5'-phosphoribosylamino)uracil + Ammonia (R03459, EC 3.5.4.26). Catalysed by diaminohydroxyphosphoribosylaminopyrimidine deaminase / 5-amino-6-(5-phosphoribosylamino)uracil reductase: ribD (LBJ_2152).
3. 5-Amino-6-(5'-phosphoribosylamino)uracil <=> 5-Amino-6-(5'-phospho-D-ribitylamino)uracil. 5-Amino-6-(5'-phospho-D-ribitylamino)uracil + NADP+ <=> 5-Amino-6-(5'-phosphoribosylamino)uracil + NADPH + H+ (R03458, EC 1.1.1.193). Catalysed by diaminohydroxyphosphoribosylaminopyrimidine deaminase / 5-amino-6-(5-phosphoribosylamino)uracil reductase: ribD.
4. 5-Amino-6-(5'-phospho-D-ribitylamino)uracil <=> 5-Amino-6-(1-D-ribitylamino)uracil. Reaction R07280. No gene is listed for this step.
5. New starting compound: D-Ribulose 5-phosphate <=> L-3,4-Dihydroxybutan-2-one 4-phosphate. D-Ribulose 5-phosphate <=> L-3,4-Dihydroxybutan-2-one 4-phosphate + Formate (R07281, EC 4.1.99.12). Catalysed by 3,4-dihydroxy 2-butanone 4-phosphate synthase / GTP cyclohydrolase II: ribAB.
6. 5-Amino-6-(1-D-ribitylamino)uracil + L-3,4-Dihydroxybutan-2-one 4-phosphate <=> 6,7-Dimethyl-8-(D-ribityl)lumazine. 5-Amino-6-(1-D-ribitylamino)uracil + L-3,4-Dihydroxybutan-2-one 4-phosphate <=> 6,7-Dimethyl-8-(D-ribityl)lumazine + 2 H2O + Orthophosphate (R04457, EC 2.5.1.78). Catalysed by 6,7-dimethyl-8-ribityllumazine synthase: ribH (LBJ_2504).
7. 6,7-Dimethyl-8-(D-ribityl)lumazine <=> Riboflavin. 2 6,7-Dimethyl-8-(D-ribityl)lumazine <=> Riboflavin + 5-Amino-6-(1-D-ribitylamino)uracil (R00066, EC 2.5.1.9). Catalysed by riboflavin synthase: ribC (LBJ_2151).
8. Riboflavin <=> FMN. ATP + Riboflavin <=> ADP + FMN (R00549, EC 2.7.1.26). Catalysed by riboflavin kinase / FMN adenylyltransferase: ribF (LBJ_0645).
9. FMN <=> FAD. ATP + FMN <=> Diphosphate + FAD (R00161, EC 2.7.7.2). Catalysed by riboflavin kinase / FMN adenylyltransferase: ribF.

## Reaction sequence 40
1. ADP <=> dADP. dADP + Thioredoxin disulfide + H2O <=> Thioredoxin + ADP (R02017, EC 1.17.4.1). Catalysed by ribonucleoside-diphosphate reductase alpha chain: nrdA (LBJ_1270).
2. dADP <=> dATP. ATP + dADP <=> ADP + dATP (R01137, EC 2.7.4.6). Catalysed by nucleoside-diphosphate kinase: ndk.
3. New starting compound: GDP <=> dGDP. dGDP + Thioredoxin disulfide + H2O <=> GDP + Thioredoxin (R02019, EC 1.17.4.1). Catalysed by ribonucleoside-diphosphate reductase alpha chain: nrdA.
4. dGDP <=> dGTP. ATP + dGDP <=> ADP + dGTP (R01857, EC 2.7.4.6). Catalysed by nucleoside-diphosphate kinase: ndk.
5. New starting compound: CDP <=> dCDP. dCDP + Thioredoxin disulfide + H2O <=> Thioredoxin + CDP (R02024, EC 1.17.4.1). Catalysed by ribonucleoside-diphosphate reductase alpha chain: nrdA.
6. dCDP <=> dCTP. ATP + dCDP <=> ADP + dCTP (R02326, EC 2.7.4.6). Catalysed by nucleoside-diphosphate kinase: ndk.
7. New starting compound: UDP <=> dUDP. dUDP + Thioredoxin disulfide + H2O <=> Thioredoxin + UDP (R02018, EC 1.17.4.1). Catalysed by ribonucleoside-diphosphate reductase alpha chain: nrdA.
8. dUDP <=> dUTP. ATP + dUDP <=> ADP + dUTP (R02331, EC 2.7.4.6). Catalysed by nucleoside-diphosphate kinase: ndk.

## Reaction sequence 41 (genes listed for only part of it)
1. L-Methionine <=> S-Adenosyl-L-methionine. Orthophosphate + Diphosphate + S-Adenosyl-L-methionine <=> ATP + L-Methionine + H2O (R00177, EC 2.5.1.6). Catalysed by S-adenosylmethionine synthetase: metK (LBJ_1645).
2. S-Adenosyl-L-methionine <=> S-Adenosylmethioninamine. S-Adenosyl-L-methionine + H+ <=> S-Adenosylmethioninamine + CO2 (R00178, EC 4.1.1.50). Catalysed by S-adenosylmethionine decarboxylase: speD (LBJ_4230).
3. S-Adenosylmethioninamine <=> 5'-Methylthioadenosine. S-Adenosylmethioninamine + Putrescine <=> 5'-Methylthioadenosine + Spermidine (R01920, EC 2.5.1.16). Catalysed by spermidine synthase: speE (LBJ_2595), speE (LBJ_4228).
4. 5'-Methylthioadenosine <=> 5-Methylthio-D-ribose. Reaction R01401. No gene is listed for this step.
5. 5-Methylthio-D-ribose <=> S-Methyl-5-thio-D-ribose 1-phosphate. Reaction R04143. No gene is listed for this step.
- Alternative to steps 4-5: 5'-Methylthioadenosine <=> S-Methyl-5-thio-D-ribose 1-phosphate. 5'-Methylthioadenosine + Orthophosphate <=> Adenine + S-Methyl-5-thio-D-ribose 1-phosphate (R01402, EC 2.4.2.28). Catalysed by 5'-methylthioadenosine phosphorylase: LBJ_2920; purine-nucleoside/S-methyl-5'-thioadenosine phosphorylase / adenosine deaminase: LBJ_1865.
6. S-Methyl-5-thio-D-ribose 1-phosphate <=> S-Methyl-5-thio-D-ribulose 1-phosphate (R04420, EC 5.3.1.23). Catalysed by methylthioribose-1-phosphate isomerase: LBJ_2026.
7. S-Methyl-5-thio-D-ribulose 1-phosphate <=> 2,3-Diketo-5-methylthiopentyl-1-phosphate. S-Methyl-5-thio-D-ribulose 1-phosphate <=> 2,3-Diketo-5-methylthiopentyl-1-phosphate + H2O (R07392, EC 4.2.1.109). Catalysed by methylthioribulose-1-phosphate dehydratase: LBJ_4218.
8. 2,3-Diketo-5-methylthiopentyl-1-phosphate <=> 2-Hydroxy-3-keto-5-methylthiopentenyl-1-phosphate. Reaction R07393. No gene is listed for this step.
9. 2-Hydroxy-3-keto-5-methylthiopentenyl-1-phosphate <=> 1,2-Dihydroxy-5-(methylthio)pent-1-en-3-one. Reaction R07394. No gene is listed for this step.
- Alternative to steps 8-9: 2,3-Diketo-5-methylthiopentyl-1-phosphate <=> 1,2-Dihydroxy-5-(methylthio)pent-1-en-3-one. 2,3-Diketo-5-methylthiopentyl-1-phosphate + H2O <=> 1,2-Dihydroxy-5-(methylthio)pent-1-en-3-one + Orthophosphate (R07395, EC 3.1.3.77). Catalysed by enolase-phosphatase E1: LBJ_2207.
10. 1,2-Dihydroxy-5-(methylthio)pent-1-en-3-one <=> 4-Methylthio-2-oxobutanoic acid. 1,2-Dihydroxy-5-(methylthio)pent-1-en-3-one + Oxygen <=> 4-Methylthio-2-oxobutanoic acid + Formate (R07364, EC 1.13.11.54). Catalysed by 1,2-dihydroxy-3-keto-5-methylthiopentene dioxygenase: LBJ_4219.
11. 4-Methylthio-2-oxobutanoic acid => L-Methionine. Reaction R07396 or R12507. No gene is listed for this step.

## Reaction sequence 42 (genes listed for only part of it)
1. beta-D-Glucose 6-phosphate <=> D-Glucono-1,5-lactone 6-phosphate. Reaction R02736 or R10907. No gene is listed for this step.
2. D-Glucono-1,5-lactone 6-phosphate <=> 6-Phospho-D-gluconate. D-Glucono-1,5-lactone 6-phosphate + H2O <=> 6-Phospho-D-gluconate (R02035, EC 3.1.1.31). Catalysed by 6-phosphogluconolactonase: nagB (LBJ_1140).
3. 6-Phospho-D-gluconate <=> D-Ribulose 5-phosphate. Reaction R01528 or R10221. No gene is listed for this step.
4. D-Ribulose 5-phosphate <=> D-Xylulose 5-phosphate. Reaction R01529 (rpe), as in step 4 of reaction sequence 15.
5. From the product of step 3: D-Ribulose 5-phosphate <=> D-Ribose 5-phosphate. Reaction R01056 (rpiB), as in step 5 of reaction sequence 15.
6. D-Ribose 5-phosphate + D-Xylulose 5-phosphate <=> Sedoheptulose 7-phosphate + D-Glyceraldehyde 3-phosphate. Reaction R01641 (tktC, tktN), as in step 3 of reaction sequence 15.
7. Sedoheptulose 7-phosphate + D-Glyceraldehyde 3-phosphate <=> D-Erythrose 4-phosphate + D-Fructose 6-phosphate. Reaction R08575 (mipB), as in step 2 of reaction sequence 15.
8. D-Erythrose 4-phosphate + D-Xylulose 5-phosphate <=> D-Fructose 6-phosphate + D-Glyceraldehyde 3-phosphate. Reaction R01067 (tktC, tktN), as in step 1 of reaction sequence 15.
9. D-Fructose 6-phosphate <=> alpha-D-Glucose 6-phosphate. Reaction R13199 (pgi), as in step 2 of reaction sequence 4.
10. alpha-D-Glucose 6-phosphate <=> beta-D-Glucose 6-phosphate (R02739, EC 5.3.1.9). Catalysed by glucose-6-phosphate isomerase: pgi.

## Reaction sequence 43 (genes listed for only part of it)
1. L-Aspartate <=> 4-Phospho-L-aspartate. Reaction R00480 (lysC), as in step 1 of reaction sequence 6.
2. 4-Phospho-L-aspartate <=> L-Aspartate 4-semialdehyde. Reaction R02291 (asd), as in step 2 of reaction sequence 6.
3. L-Aspartate 4-semialdehyde <=> L-Homoserine. Reaction R01773 (thrA), as in step 3 of reaction sequence 10. Alternatively: Reaction R01775 (thrA), as in step 3 of reaction sequence 10.
4. L-Homoserine <=> O-Succinyl-L-homoserine. Succinyl-CoA + L-Homoserine <=> CoA + O-Succinyl-L-homoserine (R01777, EC 2.3.1.46). Catalysed by homoserine O-acetyltransferase/O-succinyltransferase: metX (LBJ_1944).
5. O-Succinyl-L-homoserine <=> L-Cystathionine. O-Succinyl-L-homoserine + L-Cysteine <=> L-Cystathionine + Succinate (R03260, EC 2.5.1.48). Catalysed by cystathionine gamma-synthase: LBJ_0092.
6. From the product of step 3: L-Homoserine <=> O-Phospho-L-homoserine. Reaction R01771 (thrB), as in step 4 of reaction sequence 10.
7. O-Phospho-L-homoserine <=> L-Cystathionine. Reaction R13363. No gene is listed for this step.
8. L-Cystathionine <=> L-Homocysteine. Reaction R01286. No gene is listed for this step.
9. L-Homocysteine <=> L-Methionine. 5-Methyltetrahydrofolate + L-Homocysteine <=> Tetrahydrofolate + L-Methionine (R00946, EC 2.1.1.13). Catalysed by 5-methyltetrahydrofolate--homocysteine methyltransferase: metH (LBJ_4091).

## Reaction sequence 44 (genes listed for only part of it)
1. D-Glyceraldehyde 3-phosphate + Pyruvate <=> 1-Deoxy-D-xylulose 5-phosphate. Pyruvate + D-Glyceraldehyde 3-phosphate <=> 1-Deoxy-D-xylulose 5-phosphate + CO2 (R05636, EC 2.2.1.7). Catalysed by 1-deoxy-D-xylulose-5-phosphate synthase: dxs (LBJ_0917).
2. 1-Deoxy-D-xylulose 5-phosphate <=> 2-C-Methyl-D-erythritol 4-phosphate. 2-C-Methyl-D-erythritol 4-phosphate + NADP+ <=> 1-Deoxy-D-xylulose 5-phosphate + NADPH + H+ (R05688, EC 1.1.1.267). Catalysed by 1-deoxy-D-xylulose-5-phosphate reductoisomerase: dxr (LBJ_0910).
3. 2-C-Methyl-D-erythritol 4-phosphate <=> 4-(Cytidine 5'-diphospho)-2-C-methyl-D-erythritol. 2-C-Methyl-D-erythritol 4-phosphate + CTP <=> 4-(Cytidine 5'-diphospho)-2-C-methyl-D-erythritol + Diphosphate (R05633, EC 2.7.7.60). Catalysed by 2-C-methyl-D-erythritol 4-phosphate cytidylyltransferase: ispD (LBJ_0280).
4. 4-(Cytidine 5'-diphospho)-2-C-methyl-D-erythritol <=> 2-Phospho-4-(cytidine 5'-diphospho)-2-C-methyl-D-erythritol. 4-(Cytidine 5'-diphospho)-2-C-methyl-D-erythritol + ATP <=> 2-Phospho-4-(cytidine 5'-diphospho)-2-C-methyl-D-erythritol + ADP (R05634, EC 2.7.1.148). Catalysed by 4-diphosphocytidyl-2-C-methyl-D-erythritol kinase: ispE (LBJ_2584).
5. 2-Phospho-4-(cytidine 5'-diphospho)-2-C-methyl-D-erythritol <=> 2-C-Methyl-D-erythritol 2,4-cyclodiphosphate. 2-Phospho-4-(cytidine 5'-diphospho)-2-C-methyl-D-erythritol <=> 2-C-Methyl-D-erythritol 2,4-cyclodiphosphate + CMP (R05637, EC 4.6.1.12). Catalysed by 2-C-methyl-D-erythritol 2,4-cyclodiphosphate synthase: ispF (LBJ_0323).
6. 2-C-Methyl-D-erythritol 2,4-cyclodiphosphate <=> 1-Hydroxy-2-methyl-2-butenyl 4-diphosphate. 2-C-Methyl-D-erythritol 2,4-cyclodiphosphate + 2 Reduced ferredoxin <=> 1-Hydroxy-2-methyl-2-butenyl 4-diphosphate + H2O + 2 Oxidized ferredoxin (R08689, EC 1.17.7.1). Catalysed by (E)-4-hydroxy-3-methylbut-2-enyl-diphosphate synthase: gcpE (LBJ_0737). Alternatively: 1-Hydroxy-2-methyl-2-butenyl 4-diphosphate + H2O + Oxidized flavodoxin <=> 2-C-Methyl-D-erythritol 2,4-cyclodiphosphate + Reduced flavodoxin (R10859, EC 1.17.7.3). Catalysed by (E)-4-hydroxy-3-methylbut-2-enyl-diphosphate synthase: gcpE.
7. 1-Hydroxy-2-methyl-2-butenyl 4-diphosphate <=> Isopentenyl diphosphate. 1-Hydroxy-2-methyl-2-butenyl 4-diphosphate + 2 Reduced ferredoxin + 2 H+ <=> Isopentenyl diphosphate + 2 Oxidized ferredoxin + H2O (R05884, EC 1.17.7.4). Catalysed by 4-hydroxy-3-methylbut-2-en-1-yl diphosphate reductase: lytB (LBJ_1807).
8. Isopentenyl diphosphate <=> Dimethylallyl diphosphate. Reaction R01123. No gene is listed for this step.

## Reaction sequence 45 (genes listed for only part of it)
1. L-Glutamyl-tRNA(Glu) <=> (S)-4-Amino-5-oxopentanoate. Reaction R04109 (hemA), as in step 2 of reaction sequence 38.
2. (S)-4-Amino-5-oxopentanoate <=> 5-Aminolevulinate. Reaction R02272 (hemL), as in step 3 of reaction sequence 38.
3. 5-Aminolevulinate <=> Porphobilinogen. Reaction R00036 (hemB), as in step 4 of reaction sequence 38.
4. Porphobilinogen <=> Hydroxymethylbilane. Reaction R00084 (hemCD), as in step 5 of reaction sequence 38.
5. Hydroxymethylbilane <=> Uroporphyrinogen III. Reaction R03165. No gene is listed for this step.
6. Uroporphyrinogen III <=> Coproporphyrinogen III. Reaction R03197 (hemE), as in step 7 of reaction sequence 38.
7. Coproporphyrinogen III <=> Coproporphyrin III. Coproporphyrinogen III + 3 Oxygen <=> Coproporphyrin III + 3 Hydrogen peroxide (R04178, EC 1.3.3.15). Catalysed by protoporphyrinogen/coproporphyrinogen III oxidase: hemY.
8. Coproporphyrin III <=> Fe-coproporphyrin III. Fe-coproporphyrin III + 2 H+ <=> Coproporphyrin III + Fe2+ (R11329, EC 4.99.1.9). Catalysed by protoporphyrin/coproporphyrin ferrochelatase: hemH.
9. Fe-coproporphyrin III <=> Heme. Reaction R11522. No gene is listed for this step.

## Reaction sequence 46 (genes listed for only part of it)
1. Uroporphyrinogen III <=> Precorrin 2. Reaction R03194 (LBJ_2839), as in step 1 of reaction sequence 34.
2. Precorrin 2 <=> Precorrin 3A. S-Adenosyl-L-methionine + Precorrin 2 <=> S-Adenosyl-L-homocysteine + Precorrin 3A + H+ (R03948, EC 2.1.1.130). Catalysed by precorrin-2/cobalt-factor-2 C20-methyltransferase: cobF.
3. Precorrin 3A <=> Precorrin 3B. Reaction R05217. No gene is listed for this step.
4. Precorrin 3B <=> Precorrin 4. S-Adenosyl-L-methionine + Precorrin 3B <=> S-Adenosyl-L-homocysteine + Precorrin 4 (R05180, EC 2.1.1.131). Catalysed by precorrin-3B C17-methyltransferase / cobalt-factor III methyltransferase: cobJ.
5. Precorrin 4 <=> Precorrin 5. S-Adenosyl-L-methionine + Precorrin 4 <=> S-Adenosyl-L-homocysteine + Precorrin 5 (R05181, EC 2.1.1.133). Catalysed by precorrin-4/cobalt-precorrin-4 C11-methyltransferase: cobM.
6. Precorrin 5 <=> Precorrin 6X. Reaction R05219. No gene is listed for this step.
7. Precorrin 6X <=> Precorrin 6Y. Reaction R05150. No gene is listed for this step.
8. Precorrin 6Y <=> Precorrin 8X. 2 S-Adenosyl-L-methionine + Precorrin 6Y <=> 2 S-Adenosyl-L-homocysteine + Precorrin 8X + CO2 (R05149, EC 2.1.1.132). Catalysed by precorrin-6B C5,15-methyltransferase / cobalt-precorrin-6B C5,C15-methyltransferase: cobL.
9. Precorrin 8X <=> Hydrogenobyrinate (R05177, EC 5.4.99.61). Catalysed by precorrin-8X/cobalt-precorrin-8 methylmutase: cobH.
10. Hydrogenobyrinate <=> Hydrogenobyrinate a,c diamide. Hydrogenobyrinate + 2 L-Glutamine + 2 ATP + 2 H2O <=> Hydrogenobyrinate a,c diamide + 2 Orthophosphate + 2 L-Glutamate + 2 ADP (R05224, EC 6.3.5.9). Catalysed by cobyrinic acid a,c-diamide synthase: cobB.
11. Hydrogenobyrinate a,c diamide <=> Cob(II)yrinate a,c diamide. Reaction R05227. No gene is listed for this step.

## Reaction sequence 47 (genes listed for only part of it)
1. Phosphoenolpyruvate + D-Erythrose 4-phosphate <=> 2-Dehydro-3-deoxy-D-arabino-heptonate 7-phosphate. Phosphoenolpyruvate + D-Erythrose 4-phosphate + H2O <=> 2-Dehydro-3-deoxy-D-arabino-heptonate 7-phosphate + Orthophosphate (R01826, EC 2.5.1.54). Catalysed by 3-deoxy-7-phosphoheptulonate synthase: aroF (LBJ_0348).
2. 2-Dehydro-3-deoxy-D-arabino-heptonate 7-phosphate <=> 3-Dehydroquinate. 2-Dehydro-3-deoxy-D-arabino-heptonate 7-phosphate <=> 3-Dehydroquinate + Orthophosphate (R03083, EC 4.2.3.4). Catalysed by 3-dehydroquinate synthase: aroB (LBJ_2109).
3. 3-Dehydroquinate <=> 3-Dehydroshikimate. 3-Dehydroquinate <=> 3-Dehydroshikimate + H2O (R03084, EC 4.2.1.10). Catalysed by 3-dehydroquinate dehydratase I: aroD (LBJ_0033).
4. 3-Dehydroshikimate <=> Shikimate. Reaction R02413. No gene is listed for this step.
5. Shikimate <=> Shikimate 3-phosphate. ATP + Shikimate <=> ADP + Shikimate 3-phosphate (R02412, EC 2.7.1.71). Catalysed by shikimate kinase: aroK (LBJ_4105).
6. Shikimate 3-phosphate <=> 5-O-(1-Carboxyvinyl)-3-phosphoshikimate. Phosphoenolpyruvate + Shikimate 3-phosphate <=> Orthophosphate + 5-O-(1-Carboxyvinyl)-3-phosphoshikimate (R03460, EC 2.5.1.19). Catalysed by 3-phosphoshikimate 1-carboxyvinyltransferase: aroA (LBJ_0934).
7. 5-O-(1-Carboxyvinyl)-3-phosphoshikimate <=> Chorismate. 5-O-(1-Carboxyvinyl)-3-phosphoshikimate <=> Chorismate + Orthophosphate (R01714, EC 4.2.3.5). Catalysed by chorismate synthase: aroC (LBJ_0136).

## Reaction sequence 48
1. L-Glutamine <=> Carbamoyl phosphate. 2 ATP + L-Glutamine + HCO3- + H2O <=> 2 ADP + Orthophosphate + L-Glutamate + Carbamoyl phosphate (R00575, EC 6.3.5.5). Catalysed by carbamoyl-phosphate synthase large subunit: carB (LBJ_0774); carbamoyl-phosphate synthase small subunit: carA (LBJ_2119).
2. Carbamoyl phosphate <=> N-Carbamoyl-L-aspartate. Carbamoyl phosphate + L-Aspartate <=> Orthophosphate + N-Carbamoyl-L-aspartate (R01397, EC 2.1.3.2). Catalysed by aspartate carbamoyltransferase catalytic subunit: pyrB (LBJ_0731).
3. N-Carbamoyl-L-aspartate <=> (S)-Dihydroorotate. (S)-Dihydroorotate + H2O <=> N-Carbamoyl-L-aspartate (R01993, EC 3.5.2.3). Catalysed by dihydroorotase: LBJ_2850.
4. (S)-Dihydroorotate <=> Orotate. (S)-Dihydroorotate + Quinone <=> Orotate + Hydroquinone (R01868, EC 1.3.5.2). Catalysed by dihydroorotate dehydrogenase: pyrD (LBJ_2928).
5. Orotate + 5-Phospho-alpha-D-ribose 1-diphosphate <=> Orotidine 5'-phosphate. Orotidine 5'-phosphate + Diphosphate <=> Orotate + 5-Phospho-alpha-D-ribose 1-diphosphate (R01870, EC 2.4.2.10). Catalysed by orotate phosphoribosyltransferase: pyrE (LBJ_2101).
6. Orotidine 5'-phosphate <=> UMP. Orotidine 5'-phosphate <=> UMP + CO2 (R00965, EC 4.1.1.23). Catalysed by orotidine-5'-phosphate decarboxylase: pyrF (LBJ_4227).

## Reaction sequence 49 (genes listed for only part of it)
1. D-Erythrose 4-phosphate <=> 4-Phospho-D-erythronate. Reaction R01825. No gene is listed for this step.
2. 4-Phospho-D-erythronate <=> 2-Oxo-3-hydroxy-4-phosphobutanoate. Reaction R04210. No gene is listed for this step.
3. 2-Oxo-3-hydroxy-4-phosphobutanoate <=> O-Phospho-4-hydroxy-L-threonine. O-Phospho-4-hydroxy-L-threonine + 2-Oxoglutarate <=> 2-Oxo-3-hydroxy-4-phosphobutanoate + L-Glutamate (R05085, EC 2.6.1.52). Catalysed by phosphoserine aminotransferase: serC.
4. O-Phospho-4-hydroxy-L-threonine <=> 2-Amino-3-oxo-4-phosphonooxybutyrate. O-Phospho-4-hydroxy-L-threonine + NAD+ <=> 2-Amino-3-oxo-4-phosphonooxybutyrate + NADH + H+ (R05681, EC 1.1.1.262). Catalysed by 4-hydroxythreonine-4-phosphate dehydrogenase: pdxA (LBJ_0753).
5. 2-Amino-3-oxo-4-phosphonooxybutyrate <=> 3-Amino-2-oxopropyl phosphate. 2-Amino-3-oxo-4-phosphonooxybutyrate <=> 3-Amino-2-oxopropyl phosphate + CO2 (R07406, EC 1.1.1.262). Catalysed by 4-hydroxythreonine-4-phosphate dehydrogenase: pdxA.
6. 3-Amino-2-oxopropyl phosphate <=> Pyridoxine phosphate. 3-Amino-2-oxopropyl phosphate + 1-Deoxy-D-xylulose 5-phosphate <=> Pyridoxine phosphate + Orthophosphate + 2 H2O (R05838, EC 2.6.99.2). Catalysed by pyridoxine 5-phosphate synthase: pdxJ (LBJ_1705).
7. Pyridoxine phosphate <=> Pyridoxal phosphate. Pyridoxine phosphate + Oxygen <=> Hydrogen peroxide + Pyridoxal phosphate (R00278, EC 1.4.3.5). Catalysed by pyridoxamine 5'-phosphate oxidase: pdxH (LBJ_2141).

## Reaction sequence 50 (genes listed for only part of it)
1. UDP <=> dUDP. Reaction R02018 (nrdA), as in step 7 of reaction sequence 40.
2. dUDP <=> dUTP. Reaction R02331 (ndk), as in step 8 of reaction sequence 40.
3. dUTP <=> dUMP. dUTP + H2O <=> dUMP + Diphosphate (R02100, EC 3.6.1.23). Catalysed by dUTP diphosphatase: dut (LBJ_2235).
4. dUMP <=> dTMP. Reaction R02101 or R06613. No gene is listed for this step.
5. dTMP <=> dTDP. ATP + dTMP <=> ADP + dTDP (R02094, EC 2.7.4.9). Catalysed by dTMP kinase: tmk (LBJ_0758).
6. dTDP <=> dTTP. ATP + dTDP <=> ADP + dTTP (R02093, EC 2.7.4.6). Catalysed by nucleoside-diphosphate kinase: ndk.

## Reaction sequence 51 (genes listed for only part of it)
1. D-Fructose 6-phosphate <=> D-Glucosamine 6-phosphate. L-Glutamine + D-Fructose 6-phosphate <=> L-Glutamate + D-Glucosamine 6-phosphate (R00768, EC 2.6.1.16). Catalysed by glutamine---fructose-6-phosphate transaminase (isomerizing): glmS (LBJ_0368).
2. D-Glucosamine 6-phosphate <=> alpha-D-Glucosamine 1-phosphate. Reaction R02060. No gene is listed for this step.
3. alpha-D-Glucosamine 1-phosphate <=> N-Acetyl-alpha-D-glucosamine 1-phosphate. Reaction R05332. No gene is listed for this step.
4. N-Acetyl-alpha-D-glucosamine 1-phosphate <=> UDP-N-acetyl-alpha-D-glucosamine. UTP + N-Acetyl-alpha-D-glucosamine 1-phosphate <=> Diphosphate + UDP-N-acetyl-alpha-D-glucosamine (R00416, EC 2.7.7.23). Catalysed by UDP-N-acetylglucosamine pyrophosphorylase: glmU (LBJ_2586).
5. UDP-N-acetyl-alpha-D-glucosamine <=> UDP-N-acetyl-3-(1-carboxyvinyl)-D-glucosamine. Phosphoenolpyruvate + UDP-N-acetyl-alpha-D-glucosamine <=> UDP-N-acetyl-3-(1-carboxyvinyl)-D-glucosamine + Orthophosphate (R00660, EC 2.5.1.7). Catalysed by UDP-N-acetylglucosamine 1-carboxyvinyltransferase: murA (LBJ_0205).
6. UDP-N-acetyl-3-(1-carboxyvinyl)-D-glucosamine <=> UDP-N-acetylmuramate. UDP-N-acetylmuramate + NAD+ <=> UDP-N-acetyl-3-(1-carboxyvinyl)-D-glucosamine + NADH + H+ (R03191, EC 1.3.1.98). Catalysed by UDP-N-acetylmuramate dehydrogenase: murB (LBJ_0387). Alternatively: UDP-N-acetylmuramate + NADP+ <=> UDP-N-acetyl-3-(1-carboxyvinyl)-D-glucosamine + NADPH + H+ (R03192, EC 1.3.1.98). Catalysed by UDP-N-acetylmuramate dehydrogenase: murB.

## Reaction sequence 52 (genes listed for only part of it)
1. Sedoheptulose 7-phosphate <=> D-glycero-beta-D-manno-Heptose 7-phosphate (R05645, EC 5.3.1.28). Catalysed by D-sedoheptulose 7-phosphate isomerase: gmhA-2 (LBJ_1142), gmhA-1 (LBJ_1916).
2. D-glycero-beta-D-manno-Heptose 7-phosphate <=> D-glycero-beta-D-manno-Heptose 1,7-bisphosphate. ATP + D-glycero-beta-D-manno-Heptose 7-phosphate <=> ADP + D-glycero-beta-D-manno-Heptose 1,7-bisphosphate (R05646, EC 2.7.1.167). Catalysed by D-glycero-beta-D-manno-heptose-7-phosphate kinase: LBJ_1453.
3. D-glycero-beta-D-manno-Heptose 1,7-bisphosphate <=> D-glycero-beta-D-manno-Heptose 1-phosphate. Reaction R05647. No gene is listed for this step.

Name of this pathway: Metabolic pathways - Leptospira borgpetersenii JB197
KEGG pathway lbj01100
